Path2Models BMID000000141680: Arachidonic acid metabolism
Organism: Magnetospirillum magneticum (strain AMB-1 / ATCC 700264)
3 reactions and 3 genes.
The model assigns no subsystems; reactions are grouped by the KEGG pathway of their KEGG reaction, so a group may be only a fragment of its pathway. Arrows are two-way because the pipeline did not curate directions.

1. Glutathione: 15-HPETE oxidoreductase (MNXR17089_i), EC 1.11.1.9
   15(S)-HPETE(1-) + 2 glutathione <-> glutathione disulfide(2-) + H2O + 15(S)-HETE(1-)  (intracellular)
   Genes: amb3627

2. Glutathione: 5-HPETE oxidoreductase (MNXR60350_i), EC 1.11.1.9
   2 glutathione + 5(S)-HPTE <-> glutathione disulfide(2-) + H2O + 5-hydroxy-6E,8Z,11Z,14Z-icosatetraenoate  (intracellular)
   Genes: amb3627

3. (5-Glutamyl)-peptide:amino-acid 5-glutamyltransferase (MNXR59551_i), EC 2.3.2.2
   H(+) + an L-amino acid + leukotriene C4 <-> 5-L-glutamyl amino acid + leukotriene D4  (intracellular)
   Genes: amb4309 or MetaCyc_GJNU_4362_MONOMER